v4.1.2 (Halion1/dFBA-Y.lipo): Histidine metabolism
Organism: Yarrowia lipolytica
20 reactions and 11 genes.

reaction | equation | compartment | EC | gene rule | PMID
y000172: aldehyde dehydrogenase (3-aminopropanal, NAD) | H2O + NAD + 3-aminopropanal -> beta-alanine + 2 H+ + NADH | cytoplasm | 1.2.1.3 | YALI0C03025g or YALI0D07942g or YALI0E00264g or YALI0F04444g | 12586697
y000173: aldehyde dehydrogenase (acetaldehyde, NADP) | acetaldehyde + H2O + NADP(+) -> acetate + 2 H+ + NADPH | cytoplasm | 1.2.1.4 | YALI0C03025g or YALI0D07942g or YALI0E00264g or YALI0F04444g | 15256563
y000174: aldehyde dehydrogenase (acetylaldehyde, NAD) | acetaldehyde + H2O + NAD -> acetate + 2 H+ + NADH | mitochondrion | 1.2.1.5 | YALI0C03025g or YALI0D07942g or YALI0E00264g or YALI0F04444g | 15256563
y000175: aldehyde dehydrogenase (acetylaldehyde, NADP) | acetaldehyde + H2O + NADP(+) -> acetate + 2 H+ + NADPH | mitochondrion | 1.2.1.5 | YALI0C03025g or YALI0D07942g or YALI0E00264g or YALI0F04444g | 15256563
y000176: aldehyde dehydrogenase (indole-3-acetaldehyde, NAD) | H2O + indol-3-ylacetaldehyde + NAD -> 2 H+ + indole-3-acetate + NADH | mitochondrion | 1.2.1.5 | YALI0C03025g or YALI0D07942g or YALI0E00264g or YALI0F04444g | -
y000177: aldehyde dehydrogenase (indole-3-acetaldehyde, NADP) | H2O + indol-3-ylacetaldehyde + NADP(+) -> 2 H+ + indole-3-acetate + NADPH | cytoplasm | 1.2.1.4 | YALI0C03025g or YALI0D07942g or YALI0E00264g or YALI0F04444g | -
y000178: aldehyde dehydrogenase (indole-3-acetaldehyde, NADP) | H2O + indol-3-ylacetaldehyde + NADP(+) -> 2 H+ + indole-3-acetate + NADPH | mitochondrion | 1.2.1.5 | YALI0C03025g or YALI0D07942g or YALI0E00264g or YALI0F04444g | 9675847
y000185: aldehyde dehydrogenase (phenylacetaldehyde, NAD) | H2O + NAD + phenylacetaldehyde -> 2 H+ + NADH + phenylacetic acid | cytoplasm | 1.2.1.3 | YALI0C03025g or YALI0D07942g or YALI0E00264g or YALI0F04444g | 8801420
y000201: Aminobutyraldehyde dehydrogenase | 4-aminobutanal + H2O + NAD -> gamma-aminobutyrate + 2 H+ + NADH | mitochondrion | 1.2.1.5 | YALI0C03025g or YALI0D07942g or YALI0E00264g or YALI0F04444g | -
y000225: ATP phosphoribosyltransferase | ATP + PRPP -> diphosphate + 5-phosphoribosyl-ATP | cytoplasm | 2.4.2.17 | YALI0C05170g | -
y000910: phosphoribosyl-ATP pyrophosphatase | H2O + 5-phosphoribosyl-ATP -> diphosphate + H+ + 1-(5-phosphoribosyl)-5'-AMP | cytoplasm | 1.1.1.23, 3.5.4.19, 3.6.1.31 | YALI0A15950g | -
y000909: phosphoribosyl-AMP cyclohydrolase | H2O + 1-(5-phosphoribosyl)-5'-AMP -> 1-(5-phospho-D-ribosyl)-5-[(5-phospho-D-ribosylamino)methylideneamino]imidazole-4-carboxamide | cytoplasm | 1.1.1.23, 3.5.4.19, 3.6.1.31 | YALI0A15950g | 7049842
y000007: 1-(5-phosphoribosyl)-5-[(5-phosphoribosylamino)methylideneamino)imidazole-4-carboxamide isomerase | 1-(5-phospho-D-ribosyl)-5-[(5-phospho-D-ribosylamino)methylideneamino]imidazole-4-carboxamide -> 5-[(5-phospho-1-deoxy-D-ribulos-1-ylamino)methylideneamino]-1-(5-phospho-D-ribosyl)imidazole-4-carboxamide | cytoplasm | 5.3.1.16 | YALI0F05192g | -
y000563: Imidazole-glycerol-3-phosphate synthase | 5-[(5-phospho-1-deoxy-D-ribulos-1-ylamino)methylideneamino]-1-(5-phospho-D-ribosyl)imidazole-4-carboxamide + L-glutamine -> AICAR + D-erythro-1-(imidazol-4-yl)glycerol 3-phosphate + H+ + L-glutamate | cytoplasm | 2.4.2.-, 4.1.3.- | YALI0C07128g | -
y000564: imidazoleglycerol-phosphate dehydratase | D-erythro-1-(imidazol-4-yl)glycerol 3-phosphate -> 3-(imidazol-4-yl)-2-oxopropyl dihydrogen phosphate + H2O | cytoplasm | 4.2.1.19 | YALI0E33957g | -
y000538: histidinol-phosphate transaminase | 3-(imidazol-4-yl)-2-oxopropyl dihydrogen phosphate + L-glutamate -> 2-oxoglutarate + L-histidinol phosphate | cytoplasm | 2.6.1.9 | YALI0E01254g | -
y000537: histidinol-phosphatase | H2O + L-histidinol phosphate -> phosphate + L-histidinol | cytoplasm | 3.1.3.15 | YALI0E05049g | -
y000536: histidinol dehydrogenase | H2O + 2 NAD + L-histidinol -> 3 H+ + L-histidine + 2 NADH | cytoplasm | 1.1.1.23, 3.5.4.19, 3.6.1.31 | YALI0A15950g | -
y002116: acetaldehyde dehydrogenase | acetaldehyde + H2O + NAD -> acetate + H+ + NADH | cytoplasm | 1.2.1.3 | YALI0C03025g or YALI0D07942g or YALI0E00264g or YALI0F04444g | -
y004042: raffinose invertase | raffinose -> D-fructose + melibiose | extracellular | 5.3.1.16 | YALI0F05192g | 4967422

Genes: YALI0F05192g, YALI0C03025g, YALI0D07942g, YALI0E00264g, YALI0F04444g, YALI0C05170g, YALI0A15950g, YALI0E05049g, YALI0E01254g, YALI0C07128g, YALI0E33957g